Pentose phosphate pathway in Bifidobacterium longum NCC2705
Subsystem of AGORA2 Bifidobacterium longum NCC2705, a genome-scale metabolic model of Bifidobacterium longum NCC2705, version 2.01. It holds 18 reactions and 15 genes.

reaction | equation | compartment | EC | gene rule | PMID
DRBK: Deoxyribokinase | ATP + 2-deoxy-D-ribose → 2-deoxy-D-ribose 5-phosphate(2-) + ADP + H+ | cytosol | 2.7.1.15 | 206672.9.peg.1826 or 206672.9.peg.289 | -
FBA3: Sedoheptulose 1,7-bisphosphate D-glyceraldehyde-3-phosphate-lyase | Sedoheptulose 1,7-bisphosphate ⇌ Dihydroxyacetone phosphate + D-Erythrose 4-phosphate | cytosol | 4.1.2.13 | 206672.9.peg.1294 | -
TALA: Transaldolase | Glyceraldehyde 3-phosphate + Sedoheptulose 7-phosphate ⇌ D-Erythrose 4-phosphate + D-Fructose 6-phosphate | cytosol | 2.2.1.2 | 206672.9.414_41.peg | -
TKT2: Transketolase | D-Erythrose 4-phosphate + D-xylulose 5-phosphate(2-) ⇌ D-Fructose 6-phosphate + Glyceraldehyde 3-phosphate | cytosol | 2.2.1.1 | 206672.9.415_42.peg | -
TKT1: Transketolase | alpha-D-Ribose 5-phosphate + D-xylulose 5-phosphate(2-) ⇌ Glyceraldehyde 3-phosphate + Sedoheptulose 7-phosphate | cytosol | 2.2.1.1 | 206672.9.415_42.peg | -
G6PBDH: beta-D-Glucose-6-phosphateNADP+ 1-oxoreductase | beta-D-glucose 6-phosphate + NADP+ ⇌ 6-phospho-D-glucono-1,5-lactone + H+ + NADPH | cytosol | 1.1.1.49 | 206672.9.1185_46.peg | -
PGL: 6-Phosphogluconolactonase | 6-phospho-D-glucono-1,5-lactone + H2O → 6-Phospho-D-gluconate + H+ | cytosol | 3.1.1.31 | 206672.9.1187_31.peg | -
GND: Phosphogluconate Dehydrogenase | 6-Phospho-D-gluconate + NADP+ → CO2 + NADPH + D-ribulose 5-phosphate(2-) | cytosol | 1.1.1.351, 1.1.1.44 | 206672.9.1188_18.peg | -
RPE: Ribulose 5-Phosphate 3-Epimerase | D-ribulose 5-phosphate(2-) ⇌ D-xylulose 5-phosphate(2-) | cytosol | 5.1.3.1 | 206672.9.peg.452 | -
XU5PG3PL: D-Xylulose 5-phosphate D-glyceraldehyde-3-phosphate-lyase | phosphate + D-xylulose 5-phosphate(2-) → Acetyl phosphate + Glyceraldehyde 3-phosphate + H2O | cytosol | 4.1.2.22 | - | -
RPI: Ribose-5-Phosphate Isomerase | alpha-D-Ribose 5-phosphate ⇌ D-ribulose 5-phosphate(2-) | cytosol | 5.3.1.6 | 206672.9.1678_39.peg | -
G6PDH2: glucose 6-phosphate dehydrogenase | D-Glucose 6-phosphate + NADP+ → 6-phospho-D-glucono-1,5-lactone + H+ + NADPH | cytosol | - | 206672.9.1185_46.peg | -
GNK: gluconokinase | ATP + D-gluconate → 6-Phospho-D-gluconate + ADP + H+ | cytosol | 2.7.1.12 | 206672.9.peg.1355 | -
RBK: Ribokinase | ATP + D-ribose → ADP + H+ + alpha-D-Ribose 5-phosphate | cytosol | 2.7.1.15 | 206672.9.peg.1826 or 206672.9.peg.289 | -
PRPPS: Phosphoribosylpyrophosphate Synthetase | ATP + alpha-D-Ribose 5-phosphate ⇌ AMP + H+ + 5-Phospho-alpha-D-ribose 1-diphosphate | cytosol | 2.7.6.1 | 206672.9.peg.1163 or 206672.9.peg.667 | -
RBK_D: D-Ribulokinase | ATP + D-ribulose → ADP + H+ + D-ribulose 5-phosphate(2-) | cytosol | 2.7.1.47 | 206672.9.peg.1010 | -
RBK_L1: L-ribulokinase (L-ribulose) | ATP + L-Ribulose → ADP + H+ + L-Ribulose 5-phosphate | cytosol | 2.7.1.16 | 206672.9.peg.1010 | -
XYLK: Xylulokinase | ATP + D-xylulose → ADP + H+ + D-xylulose 5-phosphate(2-) | cytosol | 2.7.1.17 | 206672.9.peg.1762 | -

Genes: 206672.9.peg.1826, 206672.9.peg.289, 206672.9.peg.1294, 206672.9.1185_46.peg, 206672.9.1188_18.peg, 206672.9.peg.1355, 206672.9.1187_31.peg, 206672.9.peg.1163, 206672.9.peg.667, 206672.9.peg.1010, 206672.9.peg.452, 206672.9.1678_39.peg, 206672.9.414_41.peg, 206672.9.415_42.peg, 206672.9.peg.1762